One subsystem of 2026801.0 (lanl/friendlyNets), a genome-scale metabolic model of Verrucomicrobiales bacterium: 10 reactions and 9 genes.
The model file names no subsystems; reactions are grouped by the subsystem or pathway that their identifiers have in BiGG, VMH, KEGG or MetaCyc, so a group may be only a fragment of its pathway.

reaction | equation | compartment | EC | gene rule | PMID
ATP:D-xylulose 5-phosphotransferase | D-Lyxulose + ATP => D-Xylulose5-phosphate + ADP + H+ | cytosol | 2.7.1.17 | HBJ87443.1 | -
ATP:D-ribulose 5-phosphotransferase | D-Ribulose + ATP => ADP + H+ + D-Ribulose5-phosphate | cytosol | 2.7.1.16, 2.7.1.47 | HBJ88309.1 | -
UTP:alpha-D-glucose-1-phosphate uridylyltransferase | UTP + Glucose-1-phosphate => PPi + UDP-glucose | cytosol | 2.7.7.9 | HBJ85159.1 | -
UDP-glucose:NAD+ 6-oxidoreductase | UDP-glucose + H2O + 2 NAD <=> UDPglucuronate + 2 NADH + 3 H+ | cytosol | 1.1.1.22 | HBJ83297.1 | -
D-Galacturonate aldose-ketose-isomerase | D-Galacturonate <=> D-Tagaturonate | cytosol | 5.3.1.12 | HBJ85461.1 or HBJ85277.1 | -
D-Galacturonate aldose-ketose-isomerase | galacturonate <=> D-Tagaturonate | cytosol | 5.3.1.12 | HBJ85461.1 or HBJ85277.1 | -
ATP:L-ribulose 5-phosphotransferase | L-Ribulose + ATP => L-ribulose-5-phosphate + ADP + H+ | cytosol | 2.7.1.16 | HBJ88309.1 | -
2,5-dioxopentanoate:NADP+ 5-oxidoreductase | H2O + NADP + 2,5-Dioxopentanoate => NADPH + 2-Oxoglutarate + 2 H+ | cytosol | 1.2.1.26, 1.2.1.3 | HBJ85852.1 or HBJ85865.1 | -
D-mannonate hydro-lyase | D-Mannonate => H2O + 2-keto-3-deoxygluconate | cytosol | 4.2.1.8 | HBJ82425.1 | -
D-glucuronate aldose-ketose-isomerase | Glucuronate <=> D-Fructuronate | cytosol | 5.3.1.12 | HBJ85461.1 or HBJ85277.1 | -

Genes: HBJ83297.1, HBJ87443.1, HBJ88309.1, HBJ85159.1, HBJ85461.1, HBJ85277.1, HBJ85852.1, HBJ85865.1, HBJ82425.1

Subsystem: Pentose and glucuronate interconversions